Alanine and aspartate metabolism in Lachnospira nov ERR1022391
Subsystem of AGORA2 Lachnospira nov ERR1022391, a genome-scale metabolic model of Lachnospira nov ERR1022391, version 2.01. It holds 5 reactions and 10 genes.
Reactions are grouped by the subsystem they have in other AGORA2 strains.

- L-alanine ⇌ D-alanine in the cytoplasm. Alanine Racemase (EC 5.1.1.1), encoded by ERR1022391.contigs.RAST.CDS.1182.
- 2 D-alanine + ATP → ADP + D-Alanyl-D-alanine + H+ + phosphate in the cytoplasm. D-alanine--D-alanine ligase (EC 6.3.2.4), no gene assigned.
- L-aspartate + ATP + L-citrulline → AMP + N(omega)-(L-Arginino)succinate + H+ + Diphosphate in the cytoplasm. Argininosuccinate Synthase (EC 6.3.4.5), encoded by ERR1022391.contigs.RAST.CDS.1627.
- N(omega)-(L-Arginino)succinate ⇌ L-arginine + Fumarate in the cytoplasm. Argininosuccinate Lyase (EC 4.3.2.1), encoded by ERR1022391.contigs.RAST.CDS.2362.
- 2-Oxoglutarate + L-aspartate ⇌ L-glutamate + Oxaloacetate in the cytoplasm. Aspartate Transaminase (EC 2.6.1.1), encoded by ERR1022391.contigs.RAST.CDS.1595 or ERR1022391.contigs.RAST.CDS.1016 or ERR1022391.contigs.RAST.CDS.908 or ERR1022391.contigs.RAST.CDS.239 or ERR1022391.contigs.RAST.CDS.2393 or ERR1022391.contigs.RAST.CDS.1077 or ERR1022391.contigs.RAST.CDS.1451.